Polyamine Metabolism in Burkholderia cepacia
Subsystem of Burkholderia cepacia R1808 SEED model (ModelSEED/ProjectNotebooks), a genome-scale metabolic model of Burkholderia cepacia. It holds 5 reactions and 6 genes.

1. L-Arginine carboxy-lyase, EC 4.1.1.19
   L-Arginine + H+ -> CO2 + Agmatine  (cytosol)
   Genes: peg.3074 or peg.6519

2. Agmatine amidinohydrolase, EC 3.5.3.11
   H2O + Agmatine <-> Urea + Putrescine  (cytosol)
   Genes: peg.2309 or peg.2482

3. S-Adenosylmethioninamine:putrescine 3-aminopropyltransferase, EC 2.5.1.16
   Putrescine + S-Adenosylmethioninamine <-> H+ + 5-Methylthioadenosine + Spermidine  (cytosol)
   Genes: peg.3723

4. Methylthioadenosine methylthioribohydrolase, EC 3.2.2.9
   H2O + 5-Methylthioadenosine <-> Adenine + 5-Methylthio-D-ribose  (cytosol)
   Genes: peg.4153

5. L-Ornithine carboxy-lyase, EC 4.1.1.17
   Ornithine + H+ -> CO2 + Putrescine  (cytosol)
   Genes: peg.3074 or peg.6519